AGORA2 Helicobacter pylori NQ4076: Reactions with no subsystem
Organism: Helicobacter pylori NQ4076
1 reaction.

reaction | equation | compartment | EC | gene rule | PMID
bio1 | 0.0030965 10-Formyltetrahydrofolate + 0.0030965 2-Demethylmenaquinone 8 + 0.0030965 5-Methyltetrahydrofolate + 0.0030965 acyl carrier protein + 0.025011 Peptidoglycan polymer (n subunits) + 0.0030965 Adenosylcobalamin + 0.42793 L-alanine + 0.0030965 S-Adenosyl-L-methionine + 0.2467 L-arginine + 0.20083 L-asparagine + 0.20083 L-aspartate + 40.1102 ATP + 0.0030965 calcium(2+) + 0.0030965 Chloride + 0.010648 cardiolipin (tetraoctadecanoyl, n-C18:0) + 0.010648 cardiolipin (14-methyl-hexadecanoyl, anteiso-C17) + 0.010648 cardiolipin (15-methyl-hexadecanoyl, iso-C17) + 0.0030965 CoA + 0.0030965 Co2+ + 0.025011 core oligosaccharide lipid A + 0.084104 CTP + 0.0030965 Cu2+ + 0.076147 L-cysteine + 0.019547 dATP + 0.012497 dCTP + 0.012497 dGTP + DNA replication + 0.02504 dTDP-L-rhamnose + 0.019547 dTTP + 0.0030965 FAD + 0.0030965 Fe2+ + 0.0030965 Fe3+ + 0.21909 L-glutamine + 0.21909 L-glutamate + 0.50987 Glycine + 0.0030965 Reduced glutathione + 0.13541 GTP + 35.5403 H2O + 0.079264 L-histidine + 0.2418 L-isoleucine + 0.0030965 potassium + 0.02504 KDO(2)-lipid IV(A) with laurate + 0.37539 L-leucine + 0.28544 L-lysine + 0.1278 L-methionine + 0.0030965 magnesium + 0.0030965 Mn2+ + 0.0030965 Menaquinone 8 + 0.0030965 NAD+ + 0.0030965 NADP+ + 0.010648 phosphatidylethanolamine (dioctadecanoyl, n-C18:0) + 0.010648 Phosphatidylethanolamine (14-methyl-hexadecanoyl, anteiso-C17) + 0.010648 Phosphatidylethanolamine (15-methyl-hexadecanoyl, iso-C17) + 0.010648 Phosphatidylglycerol (dioctadecanoyl, n-C18:0) + 0.010648 Phosphatidylglycerol (14-methyl-hexadecanoyl, anteiso-C17) + 0.010648 Phosphatidylglycerol (15-methyl-hexadecanoyl, iso-C17) + 0.15452 L-phenylalanine + 0.0030965 Protoheme + 0.18435 L-proline + Protein biosynthesis + 0.0030965 Putrescine + 0.0030965 Pyridoxal 5-phosphate + 0.0030965 Ubiquinone-8 + 0.0030965 Riboflavin + RNA transcription + 0.17946 L-serine + 0.0030965 Siroheme + 0.0030965 sulfate + 0.0030965 Spermidine + 0.0030965 5,6,7,8-Tetrahydrofolate + 0.0030965 Thiamine diphosphate + 0.21107 L-threonine + 0.047202 L-tryptophan + 0.12068 L-tyrosine + 0.025011 Undecaprenyl diphosphate + 0.090832 UTP + 0.35223 L-valine + 0.0030965 Zinc => 0.025011 Peptidoglycan polymer (n-1 subunits) + 40 ADP + 0.0030965 apoprotein + Produced biomass + 0.0030965 Cobinamide + 0.0030965 5,6-Dimethylbenzimidazole + 40 H+ + 39.9969 phosphate + 0.48461 Diphosphate | cytoplasm | - | - | -